Genome-scale model of Yarrowia lipolytica W29 (yhong075-sketch/iyali26_gem): Fatty acid elongation
Organism: Yarrowia lipolytica
34 reactions and 6 genes.

- CoA + ATP + decanoate -> decanoyl-CoA + AMP + diphosphate in the peroxisome. fatty-acid--CoA ligase (decanoate) (EC 6.2.1.3, 6.2.1.2), encoded by YALI1_E19172g [YALI1E19172g].
- CoA + ATP + laurate -> lauroyl-CoA + AMP + diphosphate in the peroxisome. fatty-acid--CoA ligase (dodecanoate), encoded by YALI1_E19172g [YALI1E19172g].
- CoA + ATP + palmitate -> palmitoyl-CoA + AMP + diphosphate in the peroxisome. fatty-acid--CoA ligase (hexadecanoate) (EC 6.2.1.3), encoded by YALI1_E19172g [YALI1E19172g].
- CoA + ATP + octanoate -> octanoyl-CoA + AMP + diphosphate in the peroxisome. fatty-acid--CoA ligase (octanoate) (EC 6.2.1.3, 6.2.1.2, 6.2.1.1), encoded by YALI1_E19172g [YALI1E19172g].
- CoA + ATP + myristate -> myristoyl-CoA + AMP + diphosphate in the peroxisome. fatty-acid--CoA ligase (tetradecanoate) (EC 6.2.1.3, 6.2.1.-), encoded by YALI1_E19172g [YALI1E19172g].
- lauroyl-CoA + malonyl-CoA -> CoA + CO2 + 3-oxotetradecanoyl-CoA in the endosomal membrane. elongase I (3-oxotetradecanoyl-CoA) (EC 2.3.1.199, 2.3.1.-), encoded by YALI1_B26350g [YALI1B26350g].
- H+_p+1 + 3-oxotetradecanoyl-CoA + NADPH -> NADP(+)_C21H28N7O17P3 + (S)-3-hydroxytetradecanoyl-CoA in the endosomal membrane. B-ketoacyl-CoA reductase ((S)-3-hydroxytetradecanoyl-CoA) (EC 1.1.1.330), encoded by COBRAProtein882 [YALI1A06453g].
- (S)-3-hydroxytetradecanoyl-CoA <-> H2O + trans-tetradec-2-enoyl-CoA in the endosomal membrane. B-hydroxyacyl-CoA dehydratase (trans-tetradec-2-enoyl-CoA) (EC 4.2.1.74, 4.2.1.134), encoded by YALI1_F15781g [YALI1F15781g].
- H+_p+1 + NADPH + trans-tetradec-2-enoyl-CoA -> myristoyl-CoA + NADP(+)_C21H28N7O17P3 in the endosomal membrane. trans-2-enoyl-CoA reductase (n-C14:0CoA) (EC 1.3.1.93), encoded by YALI1_A05116g [YALI1A05116g].
- H+_p+1 + malonyl-CoA + myristoyl-CoA -> CoA + CO2 + 3-oxopalmitoyl-CoA in the endosomal membrane. elongase I (3-oxopalmitoyl-CoA) (EC 2.3.1.199, 2.3.1.-), encoded by YALI1_B26350g [YALI1B26350g].
- H+_p+1 + 3-oxopalmitoyl-CoA + NADPH -> NADP(+)_C21H28N7O17P3 + (S)-3-hydroxypalmitoyl-CoA in the endosomal membrane. B-ketoacyl-CoA reductase ((S)-3-hydroxypalmitoyl-CoA) (EC 1.1.1.330), encoded by COBRAProtein882 [YALI1A06453g].
- (S)-3-hydroxypalmitoyl-CoA <-> H2O + trans-hexadec-2-enoyl-CoA in the endosomal membrane. B-hydroxyacyl-CoA dehydratase (trans-hexadec-2-enoyl-CoA) (EC 4.2.1.74, 4.2.1.134), encoded by YALI1_F15781g [YALI1F15781g].
- H+_p+1 + NADPH + trans-hexadec-2-enoyl-CoA -> palmitoyl-CoA + NADP(+)_C21H28N7O17P3 in the endosomal membrane. trans-2-enoyl-CoA reductase (n-C16:0CoA) (EC 1.3.1.93), encoded by YALI1_A05116g [YALI1A05116g].
- malonyl-CoA + palmitoyl-CoA -> CoA + CO2 + 3-oxooctadecanoyl-CoA in the endosomal membrane. elongase II (3-oxooctadecanoyl-CoA) (EC 2.3.1.199, 2.3.1.-), encoded by YALI1_B26350g [YALI1B26350g].
- H+_p+1 + 3-oxooctadecanoyl-CoA + NADPH -> NADP(+)_C21H28N7O17P3 + 3-hydroxyoctadecanoyl-CoA in the endosomal membrane. B-ketoacyl-CoA reductase (3-hydroxyoctadecanoyl-CoA) (EC 1.1.1.330), encoded by COBRAProtein882 [YALI1A06453g].
- 3-hydroxyoctadecanoyl-CoA <-> H2O + trans-octadec-2-enoyl-CoA in the endosomal membrane. B-hydroxyacyl-CoA dehydratase (trans-octadec-2-enoyl-CoA) (EC 4.2.1.74, 4.2.1.134), encoded by YALI1_F15781g [YALI1F15781g].
- H+_p+1 + NADPH + trans-octadec-2-enoyl-CoA -> stearoyl-CoA + NADP(+)_C21H28N7O17P3 in the endosomal membrane. trans-2-enoyl-CoA reductase (n-C18:0CoA) (EC 1.3.1.93), encoded by YALI1_A05116g [YALI1A05116g].
- malonyl-CoA + stearoyl-CoA -> CoA + CO2 + 3-oxoicosanoyl-CoA in the endosomal membrane. elongase II or III (3-oxoicosanoyl-CoA) (EC 2.3.1.199, 2.3.1.-), encoded by YALI1_B26350g [YALI1B26350g].
- H+_p+1 + 3-oxoicosanoyl-CoA + NADPH -> NADP(+)_C21H28N7O17P3 + 3-hydroxyicosanoyl-CoA in the endosomal membrane. B-ketoacyl-CoA reductase (3-hydroxyicosanoyl-CoA) (EC 1.1.1.330), encoded by COBRAProtein882 [YALI1A06453g].
- 3-hydroxyicosanoyl-CoA <-> H2O + trans-icos-2-enoyl-CoA in the endosomal membrane. B-hydroxyacyl-CoA dehydratase (trans-icos-2-enoyl-CoA) (EC 4.2.1.74, 4.2.1.134), encoded by YALI1_F15781g [YALI1F15781g].
- H+_p+1 + NADPH + trans-icos-2-enoyl-CoA -> icosanoyl-CoA + NADP(+)_C21H28N7O17P3 in the endosomal membrane. trans-2-enoyl-CoA reductase (n-C20:0CoA) (EC 1.3.1.93), encoded by YALI1_A05116g [YALI1A05116g].
- H+_p+1 + malonyl-CoA + icosanoyl-CoA -> CoA + CO2 + 3-oxodocosanoyl-CoA in the endosomal membrane. elongase II or III (3-oxodocosanoyl-CoA) (EC 2.3.1.199, 2.3.1.-), encoded by YALI1_B26350g [YALI1B26350g].
- H+_p+1 + 3-oxodocosanoyl-CoA + NADPH -> NADP(+)_C21H28N7O17P3 + 3-hydroxydocosanoyl-CoA in the endosomal membrane. B-ketoacyl-CoA reductase (3-hydroxydocosanoyl-CoA) (EC 1.1.1.330), encoded by COBRAProtein882 [YALI1A06453g].
- 3-hydroxydocosanoyl-CoA <-> H2O + trans-docos-2-enoyl-CoA in the endosomal membrane. B-hydroxyacyl-CoA dehydratase (trans-docos-2-enoyl-CoA) (EC 4.2.1.74, 4.2.1.134), encoded by YALI1_F15781g [YALI1F15781g].
- H+_p+1 + NADPH + trans-docos-2-enoyl-CoA -> docosanoyl-CoA + NADP(+)_C21H28N7O17P3 in the endosomal membrane. trans-2-enoyl-CoA reductase (n-C22:0CoA) (EC 1.3.1.93), encoded by YALI1_A05116g [YALI1A05116g].
- malonyl-CoA + docosanoyl-CoA -> CoA + CO2 + 3-oxotetracosanoyl-CoA in the endosomal membrane. elongase II or III (3-oxotetracosanoyl-CoA) (EC 2.3.1.199, 2.3.1.-), encoded by YALI1_B26350g [YALI1B26350g].
- H+_p+1 + 3-oxotetracosanoyl-CoA + NADPH -> NADP(+)_C21H28N7O17P3 + 3-hydroxytetracosanoyl-CoA in the endosomal membrane. B-ketoacyl-CoA reductase (3-hydroxytetracosanoyl-CoA) (EC 1.1.1.330), encoded by COBRAProtein882 [YALI1A06453g].
- 3-hydroxytetracosanoyl-CoA <-> H2O + trans-tetracos-2-enoyl-CoA in the endosomal membrane. B-hydroxyacyl-CoA dehydratase (trans-tetracos-2-enoyl-CoA) (EC 4.2.1.74, 4.2.1.134), encoded by YALI1_F15781g [YALI1F15781g].
- H+_p+1 + NADPH + trans-tetracos-2-enoyl-CoA -> tetracosanoyl-CoA + NADP(+)_C21H28N7O17P3 in the endosomal membrane. trans-2-enoyl-CoA reductase (n-C24:0CoA) (EC 1.3.1.93), encoded by YALI1_A05116g [YALI1A05116g].
- malonyl-CoA + tetracosanoyl-CoA -> CoA + CO2 + 3-oxohexacosanoyl-CoA in the endosomal membrane. elongase III (3-oxohexacosanoyl-CoA) (EC 2.3.1.199, 2.3.1.-), encoded by YALI1_B26350g [YALI1B26350g].
- H+_p+1 + 3-oxohexacosanoyl-CoA + NADPH -> NADP(+)_C21H28N7O17P3 + (S)-3-hydroxyhexacosanoyl-CoA in the endosomal membrane. B-ketoacyl-CoA reductase ((S)-3-hydroxyhexacosanoyl-CoA) (EC 1.1.1.330), encoded by COBRAProtein882 [YALI1A06453g].
- (S)-3-hydroxyhexacosanoyl-CoA <-> H2O + trans-hexacos-2-enoyl-CoA in the endosomal membrane. B-hydroxyacyl-CoA dehydratase (trans-hexacos-2-enoyl-CoA) (EC 4.2.1.74, 4.2.1.134), encoded by YALI1_F15781g [YALI1F15781g].
- H+_p+1 + NADPH + trans-hexacos-2-enoyl-CoA -> NADP(+)_C21H28N7O17P3 + hexacosanoyl-CoA in the endosomal membrane. trans-2-enoyl-CoA reductase (n-C26:0CoA) (EC 1.3.1.93), encoded by YALI1_A05116g [YALI1A05116g].
- oleoyl-CoA + H+_p+1 + oxygen + NADH -> 2 H2O + NAD + linoleoyl-CoA in the endosomal membrane. oleoyl-CoA desaturase (n-C18:1CoA - n-C18:2CoA), ER membrane (EC 1.14.19.1), encoded by YALI1_C07638g [YALI1C07638g].

Genes: YALI1_E19172g, YALI1_B26350g, COBRAProtein882, YALI1_F15781g, YALI1_A05116g, YALI1_C07638g